Pyruvate metabolism in Lactiplantibacillus plantarum
Subsystem of Lactobacillus plantarum strain RI-048 (Tjmoutinho/Lactobacillus), a genome-scale metabolic model of Lactiplantibacillus plantarum. It holds 9 reactions and 16 genes.
The model file names no subsystems; reactions are grouped by the subsystem or pathway that their identifiers have in BiGG, VMH, KEGG or MetaCyc, so a group may be only a fragment of its pathway.

reaction | equation | compartment | EC | gene rule | PMID
rxn00146_c: (R)-Lactate:ferricytochrome-c 2-oxidoreductase | 2 Cytochrome c3+ + D-Lactate <=> Pyruvate + 2 H+ + 2 Cytochrome c2+ | cytosol | 1.1.2.4 | 1590_._358_._peg_._274 or 1590_._358_._peg_._811 | -
rxn00152_c: Pyruvate:oxygen 2-oxidoreductase (phosphorylating) | O2 + Phosphate + Pyruvate + H+ => CO2 + H2O2 + Acetylphosphate | cytosol | 1.2.3.3 | 1590_._358_._peg_._253 or 1590_._358_._peg_._255 or 1590_._358_._peg_._668 | -
rxn00147_c: ATP:pyruvate,water phosphotransferase | H2O + ATP + Pyruvate => Phosphate + AMP + Phosphoenolpyruvate + 3 H+ | cytosol | 2.7.9.2 | 1590_._358_._peg_._3097 | -
rxn00500_c: (R)-Lactate:NAD+ oxidoreductase | NAD + D-Lactate <=> NADH + Pyruvate + H+ | cytosol | 1.1.1.28 | (1590_._358_._peg_._274 or 1590_._358_._peg_._811) or (1590_._358_._peg_._274 or 1590_._358_._peg_._811) | -
rxn00145_c: (S)-Lactate:ferricytochrome-c 2-oxidoreductase | 2 Cytochrome c3+ + L-Lactate <=> Pyruvate + 2 H+ + 2 Cytochrome c2+ | cytosol | 1.1.2.3 | 1590_._358_._peg_._1066 or 1590_._358_._peg_._1575 or 1590_._358_._peg_._2397 or 1590_._358_._peg_._3003 or 1590_._358_._peg_._420 | -
rxn00157_c: Acetyl-CoA:formate C-acetyltransferase | Acetyl-CoA + Formate <=> CoA + Pyruvate | cytosol | 2.3.1.54 | 1590_._358_._peg_._539 or 1590_._358_._peg_._538 | -
rxn00162_c: oxaloacetate carboxy-lyase (pyruvate-forming) | Oxaloacetate + H+ => CO2 + Pyruvate | cytosol | 1.1.1.38, 1.1.1.40, 4.1.1.112 | 1590_._358_._peg_._1786 | -
rxn00159_c: (S)-malate:NAD+ oxidoreductase (decarboxylating) | NAD + L-Malate => NADH + CO2 + Pyruvate | cytosol | 1.1.1.38, 1.1.1.39 | 1590_._358_._peg_._1052 | -
rxn00161_c: (S)-Malate:NADP+ oxidoreductase(oxaloacetate-decarboxylating) | NADP + L-Malate => NADPH + CO2 + Pyruvate | cytosol | 1.1.1.40 | 1590_._358_._peg_._1063 | -

Genes: 1590_._358_._peg_._253, 1590_._358_._peg_._255, 1590_._358_._peg_._668, 1590_._358_._peg_._274, 1590_._358_._peg_._811, 1590_._358_._peg_._3097, 1590_._358_._peg_._1786, 1590_._358_._peg_._1066, 1590_._358_._peg_._1575, 1590_._358_._peg_._2397, 1590_._358_._peg_._3003, 1590_._358_._peg_._420, 1590_._358_._peg_._1052, 1590_._358_._peg_._1063, 1590_._358_._peg_._539, 1590_._358_._peg_._538